stellatic acid biosynthesis in an organism or community that the file does not name
Subsystem of filtered-Reactions.tbl (DriesClose/Validation-PaRMMoSaHN), a genome-scale metabolic model of an organism or community that the file does not name. It holds 3 reactions and 1 gene.

- Isopentenyldiphosphate + DMAPP <-> PPi + H+ + Geranyldiphosphate in the cytosol. Dimethylallyl-diphosphate:isopentenyl-diphosphate (EC 2.5.1.1), encoded by MAHDIM_05035.
- Isopentenyldiphosphate + Geranyldiphosphate -> PPi + H+ + Farnesyldiphosphate in the cytosol. Geranyl-diphosphate:isopentenyl-diphosphate geranyltrans-transferase (EC 2.5.1.10), encoded by MAHDIM_05035.
- Isopentenyldiphosphate + Farnesyldiphosphate -> PPi + H+ + Geranylgeranyl diphosphate in the cytosol. trans,trans-Farnesyl-diphosphate:isopentenyl-diphosphate farnesyltranstransferase (EC 2.5.1.29), encoded by MAHDIM_05035.